A KEGG organism pathway
Organism: Flavobacterium nackdongense (Prokaryotes > Bacteria > Bacteroidota > Flavobacterium) (part 1 of 6)
Derived from the reference map by orthology, which does not show that the pathway is active here.

[Reaction sequence 1]
Step 1: Acetyl-[acyl-carrier protein] + Malonyl-[acyl-carrier protein] <=> Acetoacetyl-[acp]. Acetyl-[acyl-carrier protein] + Malonyl-[acyl-carrier protein] <=> Acetoacetyl-[acp] + CO2 + Acyl-carrier protein (R04355, EC 2.3.1.179). Catalysed by 3-oxoacyl-[acyl-carrier-protein] synthase II: fabF (E1750_11850).
Step 2: Acetoacetyl-[acp] <=> (3R)-3-Hydroxybutanoyl-[acyl-carrier protein]. (3R)-3-Hydroxybutanoyl-[acyl-carrier protein] + NADP+ <=> Acetoacetyl-[acp] + NADPH + H+ (R04533, EC 1.1.1.100). Catalysed by 3-oxoacyl-[acyl-carrier protein] reductase: fabG (E1750_01625).
Step 3: (3R)-3-Hydroxybutanoyl-[acyl-carrier protein] <=> But-2-enoyl-[acyl-carrier protein]. (3R)-3-Hydroxybutanoyl-[acyl-carrier protein] <=> But-2-enoyl-[acyl-carrier protein] + H2O (R04428, EC 4.2.1.59). Catalysed by 3-hydroxyacyl-[acyl-carrier-protein] dehydratase: E1750_02045; UDP-3-O-[3-hydroxymyristoyl] N-acetylglucosamine deacetylase / 3-hydroxyacyl-[acyl-carrier-protein] dehydratase: E1750_01585.
Step 4: But-2-enoyl-[acyl-carrier protein] <=> Butyryl-[acp]. Butyryl-[acp] + NAD+ <=> But-2-enoyl-[acyl-carrier protein] + NADH + H+ (R04429, EC 1.3.1.9). Catalysed by enoyl-[acyl-carrier protein] reductase / trans-2-enoyl-CoA reductase (NAD+): E1750_03745; enoyl-[acyl-carrier protein] reductase II: E1750_05810.
Step 5: Butyryl-[acp] + Malonyl-[acyl-carrier protein] <=> 3-Oxohexanoyl-[acp]. Butyryl-[acp] + Malonyl-[acyl-carrier protein] <=> 3-Oxohexanoyl-[acp] + CO2 + Acyl-carrier protein (R04952, EC 2.3.1.179). Catalysed by 3-oxoacyl-[acyl-carrier-protein] synthase II: fabF.
Step 6: 3-Oxohexanoyl-[acp] <=> (3R)-3-Hydroxyhexanoyl-[acyl-carrier protein]. (3R)-3-Hydroxyhexanoyl-[acyl-carrier protein] + NADP+ <=> 3-Oxohexanoyl-[acp] + NADPH + H+ (R04953, EC 1.1.1.100). Catalysed by 3-oxoacyl-[acyl-carrier protein] reductase: fabG.
Step 7: (3R)-3-Hydroxyhexanoyl-[acyl-carrier protein] <=> trans-Hex-2-enoyl-[acp]. (3R)-3-Hydroxyhexanoyl-[acyl-carrier protein] <=> trans-Hex-2-enoyl-[acp] + H2O (R04954, EC 4.2.1.59). Catalysed by 3-hydroxyacyl-[acyl-carrier-protein] dehydratase: E1750_02045; UDP-3-O-[3-hydroxymyristoyl] N-acetylglucosamine deacetylase / 3-hydroxyacyl-[acyl-carrier-protein] dehydratase: E1750_01585.
Step 8: trans-Hex-2-enoyl-[acp] <=> Hexanoyl-[acp]. Hexanoyl-[acp] + NAD+ <=> trans-Hex-2-enoyl-[acp] + NADH + H+ (R04955, EC 1.3.1.9). Catalysed by enoyl-[acyl-carrier protein] reductase / trans-2-enoyl-CoA reductase (NAD+): E1750_03745; enoyl-[acyl-carrier protein] reductase II: E1750_05810.
Step 9: Hexanoyl-[acp] + Malonyl-[acyl-carrier protein] <=> 3-Oxooctanoyl-[acp]. Hexanoyl-[acp] + Malonyl-[acyl-carrier protein] <=> 3-Oxooctanoyl-[acp] + CO2 + Acyl-carrier protein (R04957, EC 2.3.1.179). Catalysed by 3-oxoacyl-[acyl-carrier-protein] synthase II: fabF.
Step 10: 3-Oxooctanoyl-[acp] <=> (3R)-3-Hydroxyoctanoyl-[acyl-carrier protein]. (3R)-3-Hydroxyoctanoyl-[acyl-carrier protein] + NADP+ <=> 3-Oxooctanoyl-[acp] + NADPH + H+ (R04536, EC 1.1.1.100). Catalysed by 3-oxoacyl-[acyl-carrier protein] reductase: fabG.
Step 11: (3R)-3-Hydroxyoctanoyl-[acyl-carrier protein] <=> trans-Oct-2-enoyl-[acp]. (3R)-3-Hydroxyoctanoyl-[acyl-carrier protein] <=> trans-Oct-2-enoyl-[acp] + H2O (R04537, EC 4.2.1.59). Catalysed by 3-hydroxyacyl-[acyl-carrier-protein] dehydratase: E1750_02045; UDP-3-O-[3-hydroxymyristoyl] N-acetylglucosamine deacetylase / 3-hydroxyacyl-[acyl-carrier-protein] dehydratase: E1750_01585.
Step 12: trans-Oct-2-enoyl-[acp] <=> Octanoyl-[acp]. Octanoyl-[acp] + NAD+ <=> trans-Oct-2-enoyl-[acp] + NADH + H+ (R04958, EC 1.3.1.9). Catalysed by enoyl-[acyl-carrier protein] reductase / trans-2-enoyl-CoA reductase (NAD+): E1750_03745; enoyl-[acyl-carrier protein] reductase II: E1750_05810.
Step 13: Octanoyl-[acp] + Malonyl-[acyl-carrier protein] <=> 3-Oxodecanoyl-[acp]. Octanoyl-[acp] + Malonyl-[acyl-carrier protein] <=> 3-Oxodecanoyl-[acp] + CO2 + Acyl-carrier protein (R04960, EC 2.3.1.179). Catalysed by 3-oxoacyl-[acyl-carrier-protein] synthase II: fabF.
Step 14: 3-Oxodecanoyl-[acp] <=> (3R)-3-Hydroxydecanoyl-[acyl-carrier protein]. (3R)-3-Hydroxydecanoyl-[acyl-carrier protein] + NADP+ <=> 3-Oxodecanoyl-[acp] + NADPH (R04534, EC 1.1.1.100). Catalysed by 3-oxoacyl-[acyl-carrier protein] reductase: fabG.
Step 15: (3R)-3-Hydroxydecanoyl-[acyl-carrier protein] <=> trans-Dec-2-enoyl-[acp]. (3R)-3-Hydroxydecanoyl-[acyl-carrier protein] <=> trans-Dec-2-enoyl-[acp] + H2O (R04535, EC 4.2.1.59). Catalysed by 3-hydroxyacyl-[acyl-carrier-protein] dehydratase: E1750_02045; UDP-3-O-[3-hydroxymyristoyl] N-acetylglucosamine deacetylase / 3-hydroxyacyl-[acyl-carrier-protein] dehydratase: E1750_01585.
Step 16: trans-Dec-2-enoyl-[acp] <=> Decanoyl-[acp]. Decanoyl-[acp] + NAD+ <=> trans-Dec-2-enoyl-[acp] + NADH + H+ (R04961, EC 1.3.1.9). Catalysed by enoyl-[acyl-carrier protein] reductase / trans-2-enoyl-CoA reductase (NAD+): E1750_03745; enoyl-[acyl-carrier protein] reductase II: E1750_05810.
Step 17: Decanoyl-[acp] + Malonyl-[acyl-carrier protein] <=> 3-Oxododecanoyl-[acp]. Decanoyl-[acp] + Malonyl-[acyl-carrier protein] <=> 3-Oxododecanoyl-[acp] + CO2 + Acyl-carrier protein (R04963, EC 2.3.1.179). Catalysed by 3-oxoacyl-[acyl-carrier-protein] synthase II: fabF.
Step 18: 3-Oxododecanoyl-[acp] <=> (3R)-3-Hydroxydodecanoyl-[acyl-carrier protein]. (3R)-3-Hydroxydodecanoyl-[acyl-carrier protein] + NADP+ <=> 3-Oxododecanoyl-[acp] + NADPH + H+ (R04964, EC 1.1.1.100). Catalysed by 3-oxoacyl-[acyl-carrier protein] reductase: fabG.
Step 19: (3R)-3-Hydroxydodecanoyl-[acyl-carrier protein] <=> trans-Dodec-2-enoyl-[acp]. (3R)-3-Hydroxydodecanoyl-[acyl-carrier protein] <=> trans-Dodec-2-enoyl-[acp] + H2O (R04965, EC 4.2.1.59). Catalysed by 3-hydroxyacyl-[acyl-carrier-protein] dehydratase: E1750_02045; UDP-3-O-[3-hydroxymyristoyl] N-acetylglucosamine deacetylase / 3-hydroxyacyl-[acyl-carrier-protein] dehydratase: E1750_01585.
Step 20: trans-Dodec-2-enoyl-[acp] <=> Dodecanoyl-[acyl-carrier protein]. Dodecanoyl-[acyl-carrier protein] + NAD+ <=> trans-Dodec-2-enoyl-[acp] + NADH + H+ (R04724, EC 1.3.1.9). Catalysed by enoyl-[acyl-carrier protein] reductase / trans-2-enoyl-CoA reductase (NAD+): E1750_03745; enoyl-[acyl-carrier protein] reductase II: E1750_05810.
Step 21: Dodecanoyl-[acyl-carrier protein] + Malonyl-[acyl-carrier protein] <=> 3-Oxotetradecanoyl-[acp]. Dodecanoyl-[acyl-carrier protein] + Malonyl-[acyl-carrier protein] <=> 3-Oxotetradecanoyl-[acp] + CO2 + Acyl-carrier protein (R04726, EC 2.3.1.179). Catalysed by 3-oxoacyl-[acyl-carrier-protein] synthase II: fabF.
Step 22: 3-Oxotetradecanoyl-[acp] <=> (3R)-3-Hydroxytetradecanoyl-[acyl-carrier protein]. (3R)-3-Hydroxytetradecanoyl-[acyl-carrier protein] + NADP+ <=> 3-Oxotetradecanoyl-[acp] + NADPH + H+ (R04566, EC 1.1.1.100). Catalysed by 3-oxoacyl-[acyl-carrier protein] reductase: fabG.
Step 23: (3R)-3-Hydroxytetradecanoyl-[acyl-carrier protein] <=> trans-Tetradec-2-enoyl-[acp]. (3R)-3-Hydroxytetradecanoyl-[acyl-carrier protein] <=> trans-Tetradec-2-enoyl-[acp] + H2O (R04568, EC 4.2.1.59). Catalysed by 3-hydroxyacyl-[acyl-carrier-protein] dehydratase: E1750_02045; UDP-3-O-[3-hydroxymyristoyl] N-acetylglucosamine deacetylase / 3-hydroxyacyl-[acyl-carrier-protein] dehydratase: E1750_01585.
Step 24: trans-Tetradec-2-enoyl-[acp] <=> Tetradecanoyl-[acp]. Tetradecanoyl-[acp] + NAD+ <=> trans-Tetradec-2-enoyl-[acp] + NADH + H+ (R04966, EC 1.3.1.9). Catalysed by enoyl-[acyl-carrier protein] reductase / trans-2-enoyl-CoA reductase (NAD+): E1750_03745; enoyl-[acyl-carrier protein] reductase II: E1750_05810.
Step 25: Tetradecanoyl-[acp] + Malonyl-[acyl-carrier protein] <=> 3-Oxohexadecanoyl-[acp]. Tetradecanoyl-[acp] + Malonyl-[acyl-carrier protein] <=> 3-Oxohexadecanoyl-[acp] + CO2 + Acyl-carrier protein (R04968, EC 2.3.1.179). Catalysed by 3-oxoacyl-[acyl-carrier-protein] synthase II: fabF.
Step 26: 3-Oxohexadecanoyl-[acp] <=> (3R)-3-Hydroxypalmitoyl-[acyl-carrier protein]. (3R)-3-Hydroxypalmitoyl-[acyl-carrier protein] + NADP+ <=> 3-Oxohexadecanoyl-[acp] + NADPH + H+ (R04543, EC 1.1.1.100). Catalysed by 3-oxoacyl-[acyl-carrier protein] reductase: fabG.
Step 27: (3R)-3-Hydroxypalmitoyl-[acyl-carrier protein] <=> trans-Hexadec-2-enoyl-[acp]. (3R)-3-Hydroxypalmitoyl-[acyl-carrier protein] <=> trans-Hexadec-2-enoyl-[acp] + H2O (R04544, EC 4.2.1.59). Catalysed by 3-hydroxyacyl-[acyl-carrier-protein] dehydratase: E1750_02045; UDP-3-O-[3-hydroxymyristoyl] N-acetylglucosamine deacetylase / 3-hydroxyacyl-[acyl-carrier-protein] dehydratase: E1750_01585.
Step 28: trans-Hexadec-2-enoyl-[acp] <=> Hexadecanoyl-[acp]. Hexadecanoyl-[acp] + NAD+ <=> trans-Hexadec-2-enoyl-[acp] + NADH + H+ (R04969, EC 1.3.1.9). Catalysed by enoyl-[acyl-carrier protein] reductase / trans-2-enoyl-CoA reductase (NAD+): E1750_03745; enoyl-[acyl-carrier protein] reductase II: E1750_05810.

[Reaction sequence 2]
Step 1: Acetyl-CoA + Oxaloacetate <=> Citrate. Citrate + CoA <=> Acetyl-CoA + H2O + Oxaloacetate (R00351, EC 2.3.3.1). Catalysed by citrate synthase: E1750_13550.
Step 2: Citrate <=> Isocitrate. Citrate <=> cis-Aconitate + H2O (R01325, EC 4.2.1.3). Catalysed by aconitate hydratase 2 / 2-methylisocitrate dehydratase: E1750_14670. Then: Isocitrate <=> cis-Aconitate + H2O (R01900, EC 4.2.1.3). Catalysed by aconitate hydratase 2 / 2-methylisocitrate dehydratase: E1750_14670. Alternatively: Citrate <=> Isocitrate (R01324, EC 4.2.1.3). Catalysed by aconitate hydratase 2 / 2-methylisocitrate dehydratase: E1750_14670.
Step 3: Isocitrate <=> 2-Oxoglutarate. Isocitrate + NADP+ <=> Oxalosuccinate + NADPH + H+ (R01899, EC 1.1.1.42). Catalysed by isocitrate dehydrogenase: E1750_05640. Then: Oxalosuccinate <=> 2-Oxoglutarate + CO2 (R00268, EC 1.1.1.42). Catalysed by isocitrate dehydrogenase: E1750_05640. Alternatively: Isocitrate + NADP+ <=> 2-Oxoglutarate + CO2 + NADPH + H+ (R00267, EC 1.1.1.42). Catalysed by isocitrate dehydrogenase: E1750_05640.
Step 4: 2-Oxoglutarate + Enzyme N6-(lipoyl)lysine => [Dihydrolipoyllysine-residue succinyltransferase] S-succinyldihydrolipoyllysine. 2-Oxoglutarate + Thiamin diphosphate <=> 3-Carboxy-1-hydroxypropyl-ThPP + CO2 (R00621, EC 1.2.4.2). Catalysed by 2-oxoglutarate dehydrogenase E1 component: E1750_09875. Then: 3-Carboxy-1-hydroxypropyl-ThPP + Enzyme N6-(lipoyl)lysine <=> [Dihydrolipoyllysine-residue succinyltransferase] S-succinyldihydrolipoyllysine + Thiamin diphosphate (R03316, EC 1.2.4.2). Catalysed by 2-oxoglutarate dehydrogenase E1 component: E1750_09875. Alternatively: 2-Oxoglutarate + Enzyme N6-(lipoyl)lysine <=> [Dihydrolipoyllysine-residue succinyltransferase] S-succinyldihydrolipoyllysine + CO2 (R01700, EC 1.2.4.2). Catalysed by 2-oxoglutarate dehydrogenase E1 component: E1750_09875.
Step 5: [Dihydrolipoyllysine-residue succinyltransferase] S-succinyldihydrolipoyllysine => Succinyl-CoA + Enzyme N6-(dihydrolipoyl)lysine. Succinyl-CoA + Enzyme N6-(dihydrolipoyl)lysine <=> CoA + [Dihydrolipoyllysine-residue succinyltransferase] S-succinyldihydrolipoyllysine (R02570, EC 2.3.1.61). Catalysed by 2-oxoglutarate dehydrogenase E2 component (dihydrolipoamide succinyltransferase): E1750_06405, odhB (E1750_09870).
Step 6: Enzyme N6-(dihydrolipoyl)lysine <=> Enzyme N6-(lipoyl)lysine. Enzyme N6-(dihydrolipoyl)lysine + NAD+ <=> Enzyme N6-(lipoyl)lysine + NADH + H+ (R07618, EC 1.8.1.4). Catalysed by dihydrolipoyl dehydrogenase: lpdA (E1750_00475), lpdA (E1750_03695).
* Alternative to steps 4-5: 2-Oxoglutarate <=> Succinyl-CoA. 2 Reduced ferredoxin + Succinyl-CoA + CO2 + 2 H+ <=> 2 Oxidized ferredoxin + 2-Oxoglutarate + CoA (R01197, EC 1.2.7.11, 1.2.7.3). Catalysed by 2-oxoglutarate/2-oxoacid ferredoxin oxidoreductase subunit alpha: E1750_15765, vorB (E1750_16615); 2-oxoglutarate/2-oxoacid ferredoxin oxidoreductase subunit beta: E1750_15760, E1750_16620; 2-oxoglutarate ferredoxin oxidoreductase subunit delta: E1750_16610; 2-oxoglutarate ferredoxin oxidoreductase subunit gamma: E1750_16625.
Step 7: Succinyl-CoA <=> Succinate. ATP + Succinate + CoA <=> ADP + Orthophosphate + Succinyl-CoA (R00405, EC 6.2.1.5). Catalysed by succinyl-CoA synthetase alpha subunit: sucD (E1750_01610); succinyl-CoA synthetase beta subunit: sucC (E1750_05745).
Step 8: Succinate <=> Fumarate. Quinone + Succinate <=> Hydroquinone + Fumarate (R02164, EC 1.3.5.1). Catalysed by succinate dehydrogenase flavoprotein subunit: E1750_09640; succinate dehydrogenase iron-sulfur subunit: E1750_09655; succinate dehydrogenase cytochrome b subunit: E1750_09635.
Step 9: Fumarate <=> (S)-Malate. (S)-Malate <=> Fumarate + H2O (R01082, EC 4.2.1.2). Catalysed by fumarate hydratase, class I: E1750_10320.
Step 10: (S)-Malate <=> Oxaloacetate. (S)-Malate + NAD+ <=> Oxaloacetate + NADH + H+ (R00342, EC 1.1.1.37). Catalysed by malate dehydrogenase: mdh (E1750_15165).

[Reaction sequence 3]
Step 1: L-Glutamate <=> L-Glutamyl-tRNA(Glu). tRNA(Glu) + L-Glutamate + ATP <=> L-Glutamyl-tRNA(Glu) + Diphosphate + AMP (R05578, EC 6.1.1.17). Catalysed by glutamyl-tRNA synthetase: E1750_10790.
Step 2: L-Glutamyl-tRNA(Glu) <=> (S)-4-Amino-5-oxopentanoate. L-Glutamyl-tRNA(Glu) + NADPH + H+ <=> (S)-4-Amino-5-oxopentanoate + tRNA(Glu) + NADP+ (R04109, EC 1.2.1.70). Catalysed by glutamyl-tRNA reductase: hemA (E1750_10425).
Step 3: (S)-4-Amino-5-oxopentanoate <=> 5-Aminolevulinate. 5-Aminolevulinate <=> (S)-4-Amino-5-oxopentanoate (R02272, EC 5.4.3.8). Catalysed by glutamate-1-semialdehyde 2,1-aminomutase: hemL (E1750_07315).
Step 4: 5-Aminolevulinate <=> Porphobilinogen. 2 5-Aminolevulinate <=> Porphobilinogen + 2 H2O (R00036, EC 4.2.1.24). Catalysed by porphobilinogen synthase: hemB (E1750_10365).
Step 5: Porphobilinogen <=> Hydroxymethylbilane. 4 Porphobilinogen + H2O <=> Hydroxymethylbilane + 4 Ammonia (R00084, EC 2.5.1.61). Catalysed by hydroxymethylbilane synthase: hemC (E1750_10420).
Step 6: Hydroxymethylbilane <=> Uroporphyrinogen III. Hydroxymethylbilane <=> Uroporphyrinogen III + H2O (R03165, EC 4.2.1.75). Catalysed by uroporphyrinogen-III synthase: E1750_10410, E1750_12375.
Step 7: Uroporphyrinogen III <=> Coproporphyrinogen III. Uroporphyrinogen III <=> Coproporphyrinogen III + 4 CO2 (R03197, EC 4.1.1.37). Catalysed by uroporphyrinogen decarboxylase: hemE (E1750_10405).
Step 8: Coproporphyrinogen III <=> Protoporphyrinogen IX. Coproporphyrinogen III + Oxygen <=> Protoporphyrinogen IX + 2 CO2 + 2 H2O (R03220, EC 1.3.3.3). Catalysed by coproporphyrinogen III oxidase: hemF (E1750_10375). Alternatively: Coproporphyrinogen III + 2 S-Adenosyl-L-methionine <=> Protoporphyrinogen IX + 2 CO2 + 2 L-Methionine + 2 5'-Deoxyadenosine (R06895, EC 1.3.98.3). Catalysed by oxygen-independent coproporphyrinogen III oxidase: hemN (E1750_05350).
Step 9: Protoporphyrinogen IX <=> Protoporphyrin. Protoporphyrinogen IX + 3 Quinone <=> Protoporphyrin + 3 Hydroquinone (R09489, EC 1.3.5.3). Catalysed by menaquinone-dependent protoporphyrinogen oxidase: hemG (E1750_05535). Alternatively: Protoporphyrinogen IX + 3 Acceptor <=> Protoporphyrin + 3 Reduced acceptor (R12605, EC 1.3.99.-). Catalysed by protoporphyrinogen IX oxidase: E1750_10440.
Step 10: Protoporphyrin <=> Heme. Protoporphyrin + Fe2+ <=> Heme + 2 H+ (R00310, EC 4.98.1.1). Catalysed by protoporphyrin/coproporphyrin ferrochelatase: E1750_10435.

[Reaction sequence 4]
Step 1: Pyruvate <=> (S)-2-Acetolactate. (S)-2-Acetolactate + CO2 <=> 2 Pyruvate (R00226, EC 2.2.1.6). Catalysed by acetolactate synthase I/II/III large subunit: ilvB (E1750_02015); acetolactate synthase I/III small subunit: ilvN (E1750_02020).
Step 2: (S)-2-Acetolactate <=> 3-Hydroxy-3-methyl-2-oxobutanoic acid (R05071, EC 1.1.1.86). Catalysed by ketol-acid reductoisomerase: ilvC (E1750_02025).
Step 3: 3-Hydroxy-3-methyl-2-oxobutanoic acid => (R)-2,3-Dihydroxy-3-methylbutanoate. (R)-2,3-Dihydroxy-3-methylbutanoate + NADP+ <=> 3-Hydroxy-3-methyl-2-oxobutanoic acid + NADPH + H+ (R04440, EC 1.1.1.86). Catalysed by ketol-acid reductoisomerase: ilvC.
* Alternative to steps 2-3: (S)-2-Acetolactate => (R)-2,3-Dihydroxy-3-methylbutanoate. (R)-2,3-Dihydroxy-3-methylbutanoate + NADP+ <=> (S)-2-Acetolactate + NADPH + H+ (R04439, EC 1.1.1.86). Catalysed by ketol-acid reductoisomerase: ilvC.
Step 4: (R)-2,3-Dihydroxy-3-methylbutanoate <=> 3-Methyl-2-oxobutanoic acid. (R)-2,3-Dihydroxy-3-methylbutanoate <=> 3-Methyl-2-oxobutanoic acid + H2O (R04441, EC 4.2.1.9). Catalysed by dihydroxy-acid dehydratase: ilvD (E1750_02010).
Step 5: 3-Methyl-2-oxobutanoic acid <=> L-Valine. L-Valine + 2-Oxoglutarate <=> 3-Methyl-2-oxobutanoic acid + L-Glutamate (R01214, EC 2.6.1.42). Catalysed by branched-chain amino acid aminotransferase: E1750_03600, E1750_14850.
Step 6: New starting compound: 2-Oxobutanoate <=> (S)-2-Aceto-2-hydroxybutanoate. Pyruvate + 2-Oxobutanoate <=> (S)-2-Aceto-2-hydroxybutanoate + CO2 (R08648, EC 2.2.1.6). Catalysed by acetolactate synthase I/II/III large subunit: ilvB; acetolactate synthase I/III small subunit: ilvN.
Step 7: (S)-2-Aceto-2-hydroxybutanoate <=> (R)-3-Hydroxy-3-methyl-2-oxopentanoate (R05069, EC 1.1.1.86). Catalysed by ketol-acid reductoisomerase: ilvC.
Step 8: (R)-3-Hydroxy-3-methyl-2-oxopentanoate => (R)-2,3-Dihydroxy-3-methylpentanoate. (R)-2,3-Dihydroxy-3-methylpentanoate + NADP+ <=> (R)-3-Hydroxy-3-methyl-2-oxopentanoate + NADPH + H+ (R05068, EC 1.1.1.86). Catalysed by ketol-acid reductoisomerase: ilvC.
Step 9: (R)-2,3-Dihydroxy-3-methylpentanoate <=> (S)-3-Methyl-2-oxopentanoic acid. (R)-2,3-Dihydroxy-3-methylpentanoate <=> (S)-3-Methyl-2-oxopentanoic acid + H2O (R05070, EC 4.2.1.9). Catalysed by dihydroxy-acid dehydratase: ilvD.
Step 10: (S)-3-Methyl-2-oxopentanoic acid <=> L-Isoleucine. L-Isoleucine + 2-Oxoglutarate <=> (S)-3-Methyl-2-oxopentanoic acid + L-Glutamate (R02199, EC 2.6.1.42). Catalysed by branched-chain amino acid aminotransferase: E1750_03600, E1750_14850.

[Reaction sequence 5]
Step 1: 5-Phospho-alpha-D-ribose 1-diphosphate + L-Glutamine <=> 5-Phosphoribosylamine. 5-Phosphoribosylamine + Diphosphate + L-Glutamate <=> L-Glutamine + 5-Phospho-alpha-D-ribose 1-diphosphate + H2O (R01072, EC 2.4.2.14). Catalysed by amidophosphoribosyltransferase: E1750_11880.
Step 2: 5-Phosphoribosylamine <=> 5'-Phosphoribosylglycinamide. ATP + 5-Phosphoribosylamine + Glycine <=> ADP + Orthophosphate + 5'-Phosphoribosylglycinamide (R04144, EC 6.3.4.13). Catalysed by phosphoribosylamine---glycine ligase: purD (E1750_10975).
Step 3: 5'-Phosphoribosylglycinamide <=> 5'-Phosphoribosyl-N-formylglycinamide. 10-Formyltetrahydrofolate + 5'-Phosphoribosylglycinamide <=> Tetrahydrofolate + 5'-Phosphoribosyl-N-formylglycinamide (R04325, EC 2.1.2.2). Catalysed by phosphoribosylglycinamide formyltransferase 1: purN (E1750_11860).
Step 4: 5'-Phosphoribosyl-N-formylglycinamide <=> 2-(Formamido)-N1-(5'-phosphoribosyl)acetamidine. ATP + 5'-Phosphoribosyl-N-formylglycinamide + L-Glutamine + H2O <=> ADP + Orthophosphate + 2-(Formamido)-N1-(5'-phosphoribosyl)acetamidine + L-Glutamate (R04463, EC 6.3.5.3). Catalysed by phosphoribosylformylglycinamidine synthase: purL (E1750_01715).
Step 5: 2-(Formamido)-N1-(5'-phosphoribosyl)acetamidine <=> Aminoimidazole ribotide. ATP + 2-(Formamido)-N1-(5'-phosphoribosyl)acetamidine <=> ADP + Orthophosphate + Aminoimidazole ribotide (R04208, EC 6.3.3.1). Catalysed by phosphoribosylformylglycinamidine cyclo-ligase: E1750_15350.
Step 6: Aminoimidazole ribotide <=> 5-Carboxyamino-1-(5-phospho-D-ribosyl)imidazole. ATP + Aminoimidazole ribotide + HCO3- <=> ADP + Orthophosphate + 5-Carboxyamino-1-(5-phospho-D-ribosyl)imidazole (R07404, EC 6.3.4.18). Catalysed by 5-(carboxyamino)imidazole ribonucleotide synthase: E1750_14365.
Step 7: 5-Carboxyamino-1-(5-phospho-D-ribosyl)imidazole <=> 1-(5-Phospho-D-ribosyl)-5-amino-4-imidazolecarboxylate (R07405, EC 5.4.99.18). Catalysed by 5-(carboxyamino)imidazole ribonucleotide mutase: purE (E1750_14360).
Step 8: 1-(5-Phospho-D-ribosyl)-5-amino-4-imidazolecarboxylate <=> 1-(5'-Phosphoribosyl)-5-amino-4-(N-succinocarboxamide)-imidazole. ATP + 1-(5-Phospho-D-ribosyl)-5-amino-4-imidazolecarboxylate + L-Aspartate <=> ADP + Orthophosphate + 1-(5'-Phosphoribosyl)-5-amino-4-(N-succinocarboxamide)-imidazole (R04591, EC 6.3.2.6). Catalysed by phosphoribosylaminoimidazole-succinocarboxamide synthase: E1750_02775.
Step 9: 1-(5'-Phosphoribosyl)-5-amino-4-(N-succinocarboxamide)-imidazole <=> 1-(5'-Phosphoribosyl)-5-amino-4-imidazolecarboxamide. 1-(5'-Phosphoribosyl)-5-amino-4-(N-succinocarboxamide)-imidazole <=> Fumarate + 1-(5'-Phosphoribosyl)-5-amino-4-imidazolecarboxamide (R04559, EC 4.3.2.2). Catalysed by adenylosuccinate lyase: purB (E1750_05415).
Step 10: 1-(5'-Phosphoribosyl)-5-amino-4-imidazolecarboxamide <=> 1-(5'-Phosphoribosyl)-5-formamido-4-imidazolecarboxamide. 10-Formyltetrahydrofolate + 1-(5'-Phosphoribosyl)-5-amino-4-imidazolecarboxamide <=> Tetrahydrofolate + 1-(5'-Phosphoribosyl)-5-formamido-4-imidazolecarboxamide (R04560, EC 2.1.2.3). Catalysed by phosphoribosylaminoimidazolecarboxamide formyltransferase / IMP cyclohydrolase: purH (E1750_08885).
Step 11: 1-(5'-Phosphoribosyl)-5-formamido-4-imidazolecarboxamide <=> IMP. IMP + H2O <=> 1-(5'-Phosphoribosyl)-5-formamido-4-imidazolecarboxamide (R01127, EC 3.5.4.10). Catalysed by phosphoribosylaminoimidazolecarboxamide formyltransferase / IMP cyclohydrolase: purH.

[Reaction sequence 6]
Step 1: 5-Phospho-alpha-D-ribose 1-diphosphate <=> 1-(5-Phospho-D-ribosyl)-ATP. 1-(5-Phospho-D-ribosyl)-ATP + Diphosphate <=> ATP + 5-Phospho-alpha-D-ribose 1-diphosphate (R01071, EC 2.4.2.17). Catalysed by ATP phosphoribosyltransferase: E1750_02240.
Step 2: 1-(5-Phospho-D-ribosyl)-ATP <=> Phosphoribosyl-AMP. 1-(5-Phospho-D-ribosyl)-ATP + H2O <=> Phosphoribosyl-AMP + Diphosphate (R04035, EC 3.6.1.31). Catalysed by phosphoribosyl-AMP cyclohydrolase / phosphoribosyl-ATP pyrophosphohydrolase: E1750_02195.
Step 3: Phosphoribosyl-AMP <=> 5-(5-Phospho-D-ribosylaminoformimino)-1-(5-phosphoribosyl)-imidazole-4-carboxamide. Phosphoribosyl-AMP + H2O <=> 5-(5-Phospho-D-ribosylaminoformimino)-1-(5-phosphoribosyl)-imidazole-4-carboxamide (R04037, EC 3.5.4.19). Catalysed by phosphoribosyl-AMP cyclohydrolase / phosphoribosyl-ATP pyrophosphohydrolase: E1750_02195.
Step 4: 5-(5-Phospho-D-ribosylaminoformimino)-1-(5-phosphoribosyl)-imidazole-4-carboxamide <=> N-(5'-Phospho-D-1'-ribulosylformimino)-5-amino-1-(5''-phospho-D-ribosyl)-4-imidazolecarboxamide (R04640, EC 5.3.1.16). Catalysed by phosphoribosylformimino-5-aminoimidazole carboxamide ribotide isomerase: hisA (E1750_02205).
Step 5: N-(5'-Phospho-D-1'-ribulosylformimino)-5-amino-1-(5''-phospho-D-ribosyl)-4-imidazolecarboxamide <=> D-erythro-1-(Imidazol-4-yl)glycerol 3-phosphate. N-(5'-Phospho-D-1'-ribulosylformimino)-5-amino-1-(5''-phospho-D-ribosyl)-4-imidazolecarboxamide + L-Glutamine <=> D-erythro-1-(Imidazol-4-yl)glycerol 3-phosphate + 1-(5'-Phosphoribosyl)-5-amino-4-imidazolecarboxamide + L-Glutamate (R04558, EC 4.3.2.10). Catalysed by imidazole glycerol-phosphate synthase subunit HisF: hisF (E1750_02200); imidazole glycerol-phosphate synthase subunit HisH: hisH (E1750_02210).
Step 6: D-erythro-1-(Imidazol-4-yl)glycerol 3-phosphate <=> 3-(Imidazol-4-yl)-2-oxopropyl phosphate. D-erythro-1-(Imidazol-4-yl)glycerol 3-phosphate <=> 3-(Imidazol-4-yl)-2-oxopropyl phosphate + H2O (R03457, EC 4.2.1.19). Catalysed by imidazoleglycerol-phosphate dehydratase / histidinol-phosphatase: hisB (E1750_02215).
Step 7: 3-(Imidazol-4-yl)-2-oxopropyl phosphate <=> L-Histidinol phosphate. L-Histidinol phosphate + 2-Oxoglutarate <=> 3-(Imidazol-4-yl)-2-oxopropyl phosphate + L-Glutamate (R03243, EC 2.6.1.9). Catalysed by histidinol-phosphate aminotransferase: hisC (E1750_02225), E1750_05440.
Step 8: L-Histidinol phosphate <=> L-Histidinol. L-Histidinol phosphate + H2O <=> L-Histidinol + Orthophosphate (R03013, EC 3.1.3.15). Catalysed by imidazoleglycerol-phosphate dehydratase / histidinol-phosphatase: hisB.
Step 9: L-Histidinol <=> L-Histidinal. L-Histidinol + NAD+ <=> L-Histidinal + NADH + H+ (R03012, EC 1.1.1.23). Catalysed by histidinol dehydrogenase: hisD (E1750_02235).
Step 10: L-Histidinal <=> L-Histidine. L-Histidinal + H2O + NAD+ <=> L-Histidine + NADH + H+ (R01163, EC 1.1.1.23). Catalysed by histidinol dehydrogenase: hisD.

[Reaction sequence 7]
Step 1: alpha-D-Glucose <=> alpha-D-Glucose 6-phosphate. ATP + alpha-D-Glucose <=> ADP + alpha-D-Glucose 6-phosphate (R01786, EC 2.7.1.2). Catalysed by glucokinase: E1750_03430.
Step 2: alpha-D-Glucose 6-phosphate <=> D-Fructose 6-phosphate (R13199, EC 5.3.1.9). Catalysed by glucose-6-phosphate isomerase: E1750_11795.
Step 3: D-Fructose 6-phosphate <=> D-Fructose 1,6-bisphosphate. ATP + D-Fructose 6-phosphate <=> ADP + D-Fructose 1,6-bisphosphate (R00756, EC 2.7.1.11). Catalysed by 6-phosphofructokinase 1: pfkA (E1750_16375); ATP-dependent phosphofructokinase / diphosphate-dependent phosphofructokinase: E1750_06295.
Step 4: D-Fructose 1,6-bisphosphate <=> Glycerone phosphate + D-Glyceraldehyde 3-phosphate (R01068, EC 4.1.2.13). Catalysed by fructose-bisphosphate aldolase, class II: fbaA (E1750_08720).
Step 5: Glycerone phosphate <=> D-Glyceraldehyde 3-phosphate. D-Glyceraldehyde 3-phosphate <=> Glycerone phosphate (R01015, EC 5.3.1.1). Catalysed by triosephosphate isomerase (TIM): E1750_05030.
Step 6: D-Glyceraldehyde 3-phosphate <=> 3-Phospho-D-glyceroyl phosphate. D-Glyceraldehyde 3-phosphate + Orthophosphate + NAD+ <=> 3-Phospho-D-glyceroyl phosphate + NADH + H+ (R01061, EC 1.2.1.12). Catalysed by glyceraldehyde 3-phosphate dehydrogenase (phosphorylating): gap (E1750_04510), gap (E1750_16380).
Step 7: 3-Phospho-D-glyceroyl phosphate <=> 3-Phospho-D-glycerate. ATP + 3-Phospho-D-glycerate <=> ADP + 3-Phospho-D-glyceroyl phosphate (R01512, EC 2.7.2.3). Catalysed by phosphoglycerate kinase: E1750_10535.
Step 8: 3-Phospho-D-glycerate <=> 2-Phospho-D-glycerate. 2-Phospho-D-glycerate <=> 3-Phospho-D-glycerate (R01518, EC 5.4.2.12). Catalysed by 2,3-bisphosphoglycerate-independent phosphoglycerate mutase: E1750_08175.
Step 9: 2-Phospho-D-glycerate <=> Phosphoenolpyruvate. 2-Phospho-D-glycerate <=> Phosphoenolpyruvate + H2O (R00658, EC 4.2.1.11). Catalysed by enolase 1/2/3: E1750_13545.
Step 10: Phosphoenolpyruvate <=> Pyruvate. ATP + Pyruvate <=> ADP + Phosphoenolpyruvate (R00200, EC 2.7.1.40). Catalysed by pyruvate kinase: E1750_00790, pyk (E1750_11835).

[Reaction sequence 8]
Step 1: L-Aspartate <=> 4-Phospho-L-aspartate. ATP + L-Aspartate <=> ADP + 4-Phospho-L-aspartate (R00480, EC 2.7.2.4). Catalysed by aspartate kinase: E1750_12790; bifunctional aspartokinase / homoserine dehydrogenase 1: thrA (E1750_04845), thrA (E1750_13000).
Step 2: 4-Phospho-L-aspartate <=> L-Aspartate 4-semialdehyde. L-Aspartate 4-semialdehyde + Orthophosphate + NADP+ <=> 4-Phospho-L-aspartate + NADPH + H+ (R02291, EC 1.2.1.11). Catalysed by aspartate-semialdehyde dehydrogenase: E1750_12010.
Step 3: L-Aspartate 4-semialdehyde <=> (2S,4S)-4-Hydroxy-2,3,4,5-tetrahydrodipicolinate. L-Aspartate 4-semialdehyde + Pyruvate <=> (2S,4S)-4-Hydroxy-2,3,4,5-tetrahydrodipicolinate + H2O (R10147, EC 4.3.3.7). Catalysed by 4-hydroxy-tetrahydrodipicolinate synthase: E1750_03775.
Step 4: (2S,4S)-4-Hydroxy-2,3,4,5-tetrahydrodipicolinate <=> 2,3,4,5-Tetrahydrodipicolinate. 2,3,4,5-Tetrahydrodipicolinate + NAD+ + H2O <=> (2S,4S)-4-Hydroxy-2,3,4,5-tetrahydrodipicolinate + NADH + H+ (R04198, EC 1.17.1.8). Catalysed by 4-hydroxy-tetrahydrodipicolinate reductase: dapB (E1750_06090). Alternatively: 2,3,4,5-Tetrahydrodipicolinate + NADP+ + H2O <=> (2S,4S)-4-Hydroxy-2,3,4,5-tetrahydrodipicolinate + NADPH + H+ (R04199, EC 1.17.1.8). Catalysed by 4-hydroxy-tetrahydrodipicolinate reductase: dapB.
Step 5: 2,3,4,5-Tetrahydrodipicolinate <=> LL-2,6-Diaminoheptanedioate. LL-2,6-Diaminoheptanedioate + 2-Oxoglutarate <=> 2,3,4,5-Tetrahydrodipicolinate + L-Glutamate + H2O (R07613, EC 2.6.1.83). Catalysed by LL-diaminopimelate aminotransferase: E1750_07785.
Step 6: LL-2,6-Diaminoheptanedioate <=> meso-2,6-Diaminoheptanedioate (R02735, EC 5.1.1.7). Catalysed by diaminopimelate epimerase: E1750_07065.
Step 7: meso-2,6-Diaminoheptanedioate <=> L-Lysine. meso-2,6-Diaminoheptanedioate <=> L-Lysine + CO2 (R00451, EC 4.1.1.20). Catalysed by diaminopimelate decarboxylase: lysA (E1750_05780).

[Reaction sequence 9]
Step 1: ADP <=> dADP. dADP + Thioredoxin disulfide + H2O <=> Thioredoxin + ADP (R02017, EC 1.17.4.1). Catalysed by ribonucleoside-diphosphate reductase alpha chain: E1750_09045; ribonucleoside-diphosphate reductase beta chain: E1750_09030.
Step 2: dADP <=> dATP. ATP + dADP <=> ADP + dATP (R01137, EC 2.7.4.6). Catalysed by nucleoside-diphosphate kinase: E1750_05740.
Step 3: New starting compound: GDP <=> dGDP. dGDP + Thioredoxin disulfide + H2O <=> GDP + Thioredoxin (R02019, EC 1.17.4.1). Catalysed by ribonucleoside-diphosphate reductase alpha chain: E1750_09045; ribonucleoside-diphosphate reductase beta chain: E1750_09030.
Step 4: dGDP <=> dGTP. ATP + dGDP <=> ADP + dGTP (R01857, EC 2.7.4.6). Catalysed by nucleoside-diphosphate kinase: E1750_05740.
Step 5: New starting compound: CDP <=> dCDP. dCDP + Thioredoxin disulfide + H2O <=> Thioredoxin + CDP (R02024, EC 1.17.4.1). Catalysed by ribonucleoside-diphosphate reductase alpha chain: E1750_09045; ribonucleoside-diphosphate reductase beta chain: E1750_09030.
Step 6: dCDP <=> dCTP. ATP + dCDP <=> ADP + dCTP (R02326, EC 2.7.4.6). Catalysed by nucleoside-diphosphate kinase: E1750_05740.
Step 7: New starting compound: UDP <=> dUDP. dUDP + Thioredoxin disulfide + H2O <=> Thioredoxin + UDP (R02018, EC 1.17.4.1). Catalysed by ribonucleoside-diphosphate reductase alpha chain: E1750_09045; ribonucleoside-diphosphate reductase beta chain: E1750_09030.
Step 8: dUDP <=> dUTP. ATP + dUDP <=> ADP + dUTP (R02331, EC 2.7.4.6). Catalysed by nucleoside-diphosphate kinase: E1750_05740.

[Reaction sequence 10]
Step 1: Oxaloacetate <=> Phosphoenolpyruvate. ATP + Oxaloacetate <=> ADP + Phosphoenolpyruvate + CO2 (R00341, EC 4.1.1.49). Catalysed by phosphoenolpyruvate carboxykinase (ATP): pckA (E1750_02245).
Step 2: Phosphoenolpyruvate <=> 2-Phospho-D-glycerate. Reaction R00658 (E1750_13545), as in step 9 of reaction sequence 7.
Step 3: 2-Phospho-D-glycerate <=> 3-Phospho-D-glycerate. Reaction R01518 (E1750_08175), as in step 8 of reaction sequence 7.
Step 4: 3-Phospho-D-glycerate <=> 3-Phospho-D-glyceroyl phosphate. Reaction R01512 (E1750_10535), as in step 7 of reaction sequence 7.
Step 5: 3-Phospho-D-glyceroyl phosphate <=> D-Glyceraldehyde 3-phosphate. Reaction R01061 (gap), as in step 6 of reaction sequence 7.
Step 6: D-Glyceraldehyde 3-phosphate <=> Glycerone phosphate. Reaction R01015 (E1750_05030), as in step 5 of reaction sequence 7.
Step 7: Glycerone phosphate + D-Glyceraldehyde 3-phosphate <=> D-Fructose 1,6-bisphosphate. Reaction R01068 (fbaA), as in step 4 of reaction sequence 7.
Step 8: D-Fructose 1,6-bisphosphate <=> D-Fructose 6-phosphate. D-Fructose 1,6-bisphosphate + H2O <=> D-Fructose 6-phosphate + Orthophosphate (R00762, EC 3.1.3.11). Catalysed by fructose-1,6-bisphosphatase I: E1750_12800.

[Reaction sequence 11]
Step 1: Chorismate <=> Anthranilate. Chorismate + Ammonia <=> Anthranilate + Pyruvate + H2O (R00985, EC 4.1.3.27). Catalysed by anthranilate synthase component I: E1750_04450; anthranilate synthase component II: E1750_04455. Alternatively: Chorismate + L-Glutamine <=> Anthranilate + Pyruvate + L-Glutamate (R00986, EC 4.1.3.27). Catalysed by anthranilate synthase component I: E1750_04450; anthranilate synthase component II: E1750_04455.
Step 2: Anthranilate <=> N-(5-Phospho-D-ribosyl)anthranilate. N-(5-Phospho-D-ribosyl)anthranilate + Diphosphate <=> Anthranilate + 5-Phospho-alpha-D-ribose 1-diphosphate (R01073, EC 2.4.2.18). Catalysed by anthranilate phosphoribosyltransferase: trpD (E1750_04460).

The pathway described above: Metabolic pathways - Flavobacterium nackdongense
KEGG pathway fnk01100
Class: Pathway map
